cyanide degradation in an organism or community that the file does not name
Subsystem of C_symbiosum (DriesClose/Validation-PaRMMoSaHN), a genome-scale metabolic model of an organism or community that the file does not name. It holds 3 reactions and 1 gene.

- HCN + Cysteine <=> H+ + H2S + L-3-Cyanoalanine in the cytosol. Cysteine hydrogen-sulfide-lyase (adding HCN) (EC 4.4.1.9), encoded by NOEMGP_13155.
- L-Cysteine + HCN => H+ + H2S + L-3-Cyanoalanine in the cytosol. L-cysteine hydrogen-sulfide-lyase (adding HCN) (EC 4.4.1.9), encoded by NOEMGP_13155.
- HCN + D-Cysteine => H+ + H2S + L-3-Cyanoalanine in the cytosol. Cysteine hydrogen-sulfide-lyase (adding HCN) (EC 4.4.1.9), encoded by NOEMGP_13155.